Folate biosynthesis in Stutzerimonas stutzeri
Subsystem of KBase model GCF_000590475.1, a genome-scale metabolic model of Stutzerimonas stutzeri. It holds 15 reactions and 11 genes.
The model file names no subsystems; reactions are grouped by the subsystem or pathway that their identifiers have in BiGG, VMH, KEGG or MetaCyc, so a group may be only a fragment of its pathway.

reaction | equation | compartment | EC | gene rule | PMID
rxn01313_c0: 5,6,7,8-tetrahydrobiopterin:NAD+ oxidoreductase | NADH + H+ + Dihydrobiopterin ⇌ NAD + Tetrahydrobiopterin | cytosol | 1.5.1.34, 1.6.99.7 | CH92_RS20275 | -
rxn01314_c0: 5,6,7,8-tetrahydrobiopterin:NADP+ oxidoreductase | NADPH + H+ + Dihydrobiopterin ⇌ NADP + Tetrahydrobiopterin | cytosol | 1.5.1.34 | CH92_RS20275 | -
rxn01257_c0: chorismate:L-glutamine aminotransferase | L-Glutamine + Chorismate ⇌ L-Glutamate + ADC | cytosol | 2.6.1.85 | CH92_RS02820 or CH92_RS02820 or CH92_RS08890 | -
rxn01603_c0: 7,8-dihydropteroate:L-glutamate ligase (ADP-forming) | ATP + L-Glutamate + Dihydropteroate → ADP + Phosphate + H+ + Dihydrofolate | cytosol | 6.3.2.12, 6.3.2.17 | CH92_RS13140 | -
rxn00689_c0: Tetrahydrofolate:L-glutamate gamma-ligase (ADP-forming) | ATP + L-Glutamate + Tetrahydrofolate → ADP + Phosphate + H+ + THF-L-glutamate | cytosol | 6.3.2.17 | CH92_RS13140 | -
rxn03841_c0: 4-amino-4-deoxychorismate pyruvate-lyase | ADC → Pyruvate + H+ + ABEE | cytosol | 4.1.3.38 | CH92_RS06765 | -
rxn02201_c0: 2-amino-4-hydroxy-6-hydroxymethyl-7,8-dihydropteridine-diphosphate:4-aminobenzoate 2-amino-4-hydroxydihydropteridine-6-methenyltransferase | ABEE + 2-Amino-4-hydroxy-6-hydroxymethyl-7-8-dihydropteridinediphosphate → PPi + H+ + Dihydropteroate | cytosol | 2.5.1.15 | CH92_RS04535 | -
rxn02200_c0: 2-amino-4-hydroxy-6-hydroxymethyl-7,8-dihydropteridine:4-aminobenzoate 2-amino-4-hydroxydihydropteridine-6-methenyltransferase | ABEE + 6-hydroxymethyl dihydropterin ⇌ H2O + Dihydropteroate | cytosol | 2.5.1.15 | CH92_RS04535 | -
rxn00302_c0: GTP 8,9-hydrolase | H2O + GTP → Formamidopyrimidine nucleoside triphosphate | cytosol | 3.5.4.16 | CH92_RS08260 | -
rxn03419_c0: formamidopyrimidine nucleoside triphosphate amidohydrolase | H2O + Formamidopyrimidine nucleoside triphosphate ⇌ Formate + H+ + 2,5-Diaminopyrimidine nucleoside triphosphate | cytosol | 3.5.4.16 | CH92_RS08260 | -
rxn03421_c0: 2,5-Diaminopyrimidine nucleoside triphosphate mutase | 2,5-Diaminopyrimidine nucleoside triphosphate ⇌ 2,5-Diamino-6-(5'-triphosphoryl-3',4'-trihydroxy-2'-oxopentyl)- amino-4-oxopyrimidine | cytosol | 3.5.4.16 | CH92_RS08260 | -
rxn03174_c0: 2-Amino-4-hydroxy-6-(erythro-1,2,3-trihydroxypropyl) dihydropteridine triphosphate hydrolase | 2,5-Diamino-6-(5'-triphosphoryl-3',4'-trihydroxy-2'-oxopentyl)- amino-4-oxopyrimidine → H2O + 7,8-Dihydroneopterin 3'-triphosphate | cytosol | 3.5.4.16 | CH92_RS08260 | -
rxn03167_c0: 2-Amino-4-hydroxy-6-(erythro-1,2,3-trihydroxypropyl) dihydropteridine triphosphate phosphohydrolase (alkaline optimum) | 3 H2O + 7,8-Dihydroneopterin 3'-triphosphate → 3 Phosphate + 3 H+ + Dihydroneopterin | cytosol | 3.1.3.1 | CH92_RS17250 | -
rxn02504_c0: 2-amino-4-hydroxy-6-(D-erythro-1,2,3-trihydroxypropyl)-7,8-dihydropteridine glycolaldehyde-lyase | Dihydroneopterin ⇌ Glycolaldehyde + 6-hydroxymethyl dihydropterin | cytosol | 4.1.2.25 | CH92_RS02685 | -
rxn02503_c0: ATP:2-amino-4-hydroxy-6-hydroxymethyl-7,8-dihydropteridine 6'-pyrophosphotransferase | ATP + 6-hydroxymethyl dihydropterin ⇌ AMP + H+ + 2-Amino-4-hydroxy-6-hydroxymethyl-7-8-dihydropteridinediphosphate | cytosol | 2.7.6.3 | CH92_RS02690 and CH92_RS04650 | -

Genes: CH92_RS04535, CH92_RS02685, CH92_RS08260, CH92_RS02690, CH92_RS04650, CH92_RS17250, CH92_RS20275, CH92_RS06765, CH92_RS02820, CH92_RS08890, CH92_RS13140